De Novo Triacylglycerol Biosynthesis TG(22:1(13Z)/14:0/18:3(9Z,12Z,15Z)) (PW157607)

Organism: Bos taurus
Category: Metabolic
Propagated by homology from PW024282

Reactions among these elements:
1. Dihydroxyacetone phosphate + NADH => Glycerol 3-phosphate + NAD; enzyme: Glycerol-3-phosphate dehydrogenase [NAD(+)], cytoplasmic (GPD1)
2. Erucoyl-CoA + Glycerol 3-phosphate => Coenzyme A + LysoPA(22:1(13Z)/0:0); enzyme: Glycerol-3-phosphate acyltransferase (GNPAT)
3. LysoPA(22:1(13Z)/0:0) + Tetradecanoyl-CoA  => Coenzyme A + PA(22:1(13Z)/14:0); enzyme: 1-Acyl-sn-glycerol-3-phosphate acyltransferase
4. PA(22:1(13Z)/14:0) + Water => DG(22:1(13Z)/14:0/0:0) + Phosphate; enzyme: Phosphatidate phosphatase
5. DG(22:1(13Z)/14:0/0:0) + α-Linolenoyl-CoA => TG(22:1(13Z)/14:0/18:3(9Z,12Z,15Z)) + Coenzyme A; enzyme: Diacylglycerol O-acyltransferase

Proteins:
Glycerol-3-phosphate dehydrogenase [NAD(+)], cytoplasmic (GPD1, Q5EA88)

Metabolites:
Coenzyme A; DG(22:1(13Z)/14:0/0:0); Dihydroxyacetone phosphate; Erucoyl-CoA; Glycerol 3-phosphate; Hydrogen Ion; LysoPA(22:1(13Z)/0:0); NAD; NADH; PA(22:1(13Z)/14:0); Phosphate; Tetradecanoyl-CoA ; TG(22:1(13Z)/14:0/18:3(9Z,12Z,15Z)); Water; α-Linolenoyl-CoA

Description:
A triglyceride (TG, triacylglycerol, TAG, or triacylglyceride) is an ester derived from glycerol and three fatty acids. Triglycerides are the main constituents of body fat in humans and other animals, as well as vegetable fat. They are also present in the blood to enable the bidirectional transference of adipose fat and blood glucose from the liver, and are a major component of human skin oils. (Wikipedia) De novo biosynthesis of triglycerides is also known as the phosphatidic acid pathway, and it is mainly associated with the liver and adipose tissue. All membrane-localized enzymes are coloured dark green in the image. First, dihydroxyacetone phosphate (or glycerone phosphate) from glycolysis is used by the cytosolic enzyme glycerol-3-phosphate dehydrogenase [NAD(+)] to synthesize sn-glycerol 3-phosphate. Second, the mitochondrial outer membrane enzyme glycerol-3-phosphate acyltransferase esterifies an acyl-group to the sn-1 position of sn-glycerol 3-phosphate to form 1-acyl-sn-glycerol 3-phosphate (lysophosphatidic acid or LPA). The next three steps are localized to the endoplasmic reticulum membrane. The enzyme 1-acyl-sn-glycerol-3-phosphate acyltransferase converts LPA into phosphatidic acid (1,2-diacyl-sn-glycerol 3-phosphate) by esterifying an acyl-group to the sn-2 position of the glycerol backbone. Next, magnesium-dependent phosphatidate phosphatase catalyzes the conversion of phosphatidic acid into diacylglycerol. Last, the enzyme diacylglycerol O-acyltransferase synthesizes triacylglycerol from diacylglycerol and a fatty acyl-CoA.